Cardiolipin Biosynthesis CL(12:0/i-12:0/i-20:0/i-24:0) (PW269285)

Organism: Mus musculus
Category: Metabolic
Propagated by homology from PW194797

Description
Cardiolipin (CL) is an important component of the inner mitochondrial membrane where it constitutes about 20% of the total lipid composition. It is essential for the optimal function of numerous enzymes that are involved in mitochondrial energy metabolism (Wikipedia). Cardiolipin biosynthesis occurs mainly in the mitochondria, but there also exists an alternative synthesis route for CDP-diacylglycerol that takes place in the endoplasmic reticulum. This second route may supplement this pathway. All membrane-localized enzymes are coloured dark green in the image. First, dihydroxyacetone phosphate (or glycerone phosphate) from glycolysis is used by the cytosolic enzyme glycerol-3-phosphate dehydrogenase [NAD(+)] to synthesize sn-glycerol 3-phosphate. Second, the mitochondrial outer membrane enzyme glycerol-3-phosphate acyltransferase esterifies an acyl-group to the sn-1 position of sn-glycerol 3-phosphate to form 1-acyl-sn-glycerol 3-phosphate (lysophosphatidic acid or LPA). Third, the enzyme 1-acyl-sn-glycerol-3-phosphate acyltransferase converts LPA into phosphatidic acid (PA or 1,2-diacyl-sn-glycerol 3-phosphate) by esterifying an acyl-group to the sn-2 position of the glycerol backbone. PA is then transferred to the inner mitochondrial membrane to continue cardiolipin synthesis. Fourth, magnesium-dependent phosphatidate cytidylyltransferase catalyzes the conversion of PA into CDP-diacylglycerol. Fifth, CDP-diacylglycerol--glycerol-3-phosphate 3-phosphatidyltransferase synthesizes phosphatidylglycerophosphate (PGP). Sixth, phosphatidylglycerophosphatase and protein-tyrosine phosphatase dephosphorylates PGP to form phosphatidylglycerol (PG). Last, cardiolipin synthase catalyzes the synthesis of cardiolipin by transferring a phosphatidyl group from a second CDP-diacylglycerol to PG. It requires a divalent metal cation cofactor.

Reactions among these elements
1. Dihydroxyacetone phosphate + NADH => Glycerol 3-phosphate + NAD; enzyme: Glycerol-3-phosphate dehydrogenase [NAD(+)], cytoplasmic (Gpd1)
2. Lauroyl-CoA + Glycerol 3-phosphate => Coenzyme A + LysoPA(12:0/0:0); enzyme: Glycerol-3-phosphate acyltransferase (Gpam), glycerol-3-phosphate acyltransferase

Proteins
Glycerol-3-phosphate dehydrogenase [NAD(+)], cytoplasmic (Gpd1, P13707); Glycerol-3-phosphate dehydrogenase [NAD(+)], cytoplasmic (Gpd1, Q5DTS5); 1-Acyl-sn-glycerol-3-phosphate acyltransferase epsilon (Agpat5, Q9D1E8); 1-acyl-sn-glycerol-3-phosphate acyltransferase epsilon (Agpat5, Q8CGN6); Phosphatidate cytidylyltransferase 2 (Cds2, Q99L43); Phosphatidate cytidylyltransferase 2 (Cds2, Q6NSU1); CDP-diacylglycerol--glycerol-3-phosphate 3-phosphatidyltransferase, mitochondrial (Pgs1, Q8BHF7); CDP-diacylglycerol--glycerol-3-phosphate 3-phosphatidyltransferase, mitochondrial (Pgs1, Q8R4R7); Phosphatidylglycerophosphatase and protein-tyrosine phosphatase 1 (Ptpmt1, Q66GT5); Phosphatidylglycerophosphatase and protein-tyrosine phosphatase 1 (Ptpmt1, Q9D622); Glycerol-3-phosphate acyltransferase; Cardiolipin synthase

Genes in the diagram
Gpam, Crls1

Metabolites
CDP-DG(i-20:0/i-24:0); Coenzyme A; Cytidine monophosphate; Cytidine triphosphate; Dihydroxyacetone phosphate; Glycerol 3-phosphate; Hydrogen Ion; Isododecanoyl-CoA; Lauroyl-CoA; LysoPA(12:0/0:0); NAD; NADH; PG(16:0/16:0); Phosphate; Pyrophosphate; Water